Transport reactions in Homo sapiens (part 21 of 22)
Subsystem of blankName (saracardoso/Metabolic_Models), a genome-scale metabolic model of Homo sapiens. It holds 4034 reactions and 586 genes.

- 15(S)-HEPE [extracellular] → 15(S)-HEPE [cytosol]. Transport of 15(S)-HEPE, Diffusion, no gene assigned. PMID 17494091, 17164132, 8593700.
- 14,15-DiHETE [cytosol] + ATP [cytosol] + H2O [cytosol] → ADP [cytosol] + H+ [cytosol] + Pi [cytosol] + 14,15-DiHETE [extracellular]. Transport of 14, 15-DIHETE, Active Transport, no gene assigned. PMID 24653705, 9831619, 5555776, 23104810. Closed in the default model.
- 14,15-DiHETE [extracellular] → 14,15-DiHETE [cytosol]. Transport of 14, 15-DIHETE, Diffusion, no gene assigned. PMID 17494091, 17164132, 8593700.
- chloride [extracellular] + malonate [cytosol] → chloride [cytosol] + malonate [extracellular]. Malonate Transport, Antiport with Chloride, no gene assigned. PMID 3627105. Closed in the default model.
- chloride [extracellular] + 2 Na+ [extracellular] + L-cysteate [extracellular] → chloride [cytosol] + L-cysteate [cytosol] + 2 Na+ [cytosol]. Transport of L-Cysteate, Taurine Transport System, no gene assigned. PMID 4716833. Closed in the default model.
- L-cysteate [cytosol] → L-cysteate [mitochondria]. Transport of L-Cysteate, Diffusion, no gene assigned. Closed in the default model.
- P-Cresol Sulfate [cytosol] → P-Cresol Sulfate [extracellular]. Secretion of P-Cresol Sulfate, no gene assigned. PMID 21343587. Closed in the default model.
- P-Cresol Sulfate [extracellular] → P-Cresol Sulfate [cytosol]. Uptake of P-Cresol Sulfate, no gene assigned. PMID 21343587. Closed in the default model.
- 3-Hydroxycinnamic Acid [extracellular] → 3-Hydroxycinnamic Acid [cytosol]. 3-Hydroxycinnamic Acid Uptake, no gene assigned. PMID 12904817. Closed in the default model.
- 3-Hydroxycinnamic Acid [cytosol] → 3-Hydroxycinnamic Acid [extracellular]. 3-Hydroxycinanmic Acid Secretion, no gene assigned. PMID 12904817. Closed in the default model.
- 3-Hydroxyphenylpropionic Acid (3-Hppa) [extracellular] → 3-Hydroxyphenylpropionic Acid (3-Hppa) [cytosol]. 3-Hydroxyphenylpropionic Acid Uptake, no gene assigned. PMID 12904817, 12663291. Closed in the default model.
- 3-Hydroxyphenylpropionic Acid (3-Hppa) [cytosol] → 3-Hydroxyphenylpropionic Acid (3-Hppa) [extracellular]. 3-Hydroxyphenylpropionic Acid Secretion, no gene assigned. PMID 12904817, 12663291. Closed in the default model.
- normetanephrine [extracellular] → normetanephrine [cytosol]. Transport of L-Normetanephrine, no gene assigned. PMID 24870542. Closed in the default model.
- 2 ATP [cytosol] + 2 H2O [cytosol] + 3 normetanephrine [cytosol] → 2 ADP [cytosol] + 2 H+ [cytosol] + 2 Pi [cytosol] + 3 normetanephrine [extracellular]. L-Normetanephrine Seceretion via Secretory Vesicle (ATP Driven), no gene assigned. PMID 21749716. MetaNetX MNXR102002.
- H+ [extracellular] + N-acetylneuraminate [extracellular] → H+ [cytosol] + N-acetylneuraminate [cytosol]. N-Acetylneuraminate Proton Symport (EC 3.1.4.12), no gene assigned. PMID 21749716. Rhea 28989, 28987; MetaNetX MNXR95291.
- N-acetylneuraminate [cytosol] → N-acetylneuraminate [extracellular]. N-Acetylneuraminate Export, no gene assigned. PMID 25901891. Rhea 28992, 28991. Closed in the default model.
- PI pool [cytosol] → PI pool [extracellular]. Transport of 1-Phosphatidyl-1D-Myo-Inositol, no gene assigned. PMID 8145081. Closed in the default model.
- PI pool [extracellular] → PI pool [cytosol]. Transport of 1-Phosphatidyl-1D-Myo-Inositol, Vescicular (EC 3.6.3.44, 3.6.3.1), no gene assigned. PMID 10856719.
- 1-Palmitoylglycerophosphoinositol [cytosol] → 1-Palmitoylglycerophosphoinositol [extracellular]. Transport of 1-Palmitoylglycerophosphoinositol, no gene assigned. PMID 8145081. Closed in the default model.
- 1-Palmitoylglycerophosphoinositol [extracellular] → 1-Palmitoylglycerophosphoinositol [cytosol]. Transport of 1-Palmitoylglycerophosphoinositol, Vescicular, no gene assigned. PMID 10856719. Closed in the default model.
- 1-Arachidonoylglycerophosphoinositol [cytosol] → 1-Arachidonoylglycerophosphoinositol [extracellular]. Transport of 1-Arachidonoylglycerophosphoinositol, no gene assigned. PMID 8145081. Closed in the default model.
- 1-Arachidonoylglycerophosphoinositol [extracellular] → 1-Arachidonoylglycerophosphoinositol [cytosol]. Transport of 1-Arachidonoylglycerophosphoinositol, Vescicular, no gene assigned. PMID 10856719. Closed in the default model.
- 1-Stearoylglycerophosphoinositol [cytosol] → 1-Stearoylglycerophosphoinositol [extracellular]. Transport of 1-Stearoylglycerophosphoinositol, no gene assigned. PMID 8145081. Closed in the default model.
- 1-Stearoylglycerophosphoinositol [extracellular] → 1-Stearoylglycerophosphoinositol [cytosol]. Transport of 1-Stearoylglycerophosphoinositol, Vescicular, no gene assigned. PMID 10856719. Closed in the default model.
- ATP [cytosol] + H2O [cytosol] + 1-Docosahexenoylglycerophosphocholine (Delta 4, 7, 10, 13, 16, 19), Sn1-Lpc (22:6) [cytosol] → ADP [cytosol] + H+ [cytosol] + Pi [cytosol] + 1-Docosahexenoylglycerophosphocholine (Delta 4, 7, 10, 13, 16, 19), Sn1-Lpc (22:6) [extracellular]. Transport of 1-Docosahexenoylglycerophosphocholine (Delta 4, 7, 10, 13, 16, 19), Sn1-Lpc (22:6) (EC 3.6.3.44, 3.6.3.1), encoded by ABCB4 or ATP8B1 or ATP8B2 or ABCA1 or ATP10A. PMID 9070263, 11355874, 25947375. Closed in the default model.
- 1-Docosahexenoylglycerophosphocholine (Delta 4, 7, 10, 13, 16, 19), Sn1-Lpc (22:6) [extracellular] → 1-Docosahexenoylglycerophosphocholine (Delta 4, 7, 10, 13, 16, 19), Sn1-Lpc (22:6) [cytosol]. Transport of 1-Docosahexenoylglycerophosphocholine (Delta 4, 7, 10, 13, 16, 19), Sn1-Lpc (22:6), Vescicular (EC 3.6.3.44, 3.6.3.1), no gene assigned. PMID 10856719. Closed in the default model.
- ATP [cytosol] + H2O [cytosol] + 2-Linoleoylglycerophosphocholine [cytosol] → ADP [cytosol] + H+ [cytosol] + Pi [cytosol] + 2-Linoleoylglycerophosphocholine [extracellular]. Transport of 2-Linoleoylglycerophosphocholine (EC 3.6.3.44, 3.6.3.1), encoded by ABCB4 or ATP8B1 or ATP8B2 or ABCA1 or ATP10A. PMID 9070263, 11355874, 25947375. Closed in the default model.
- 2-Linoleoylglycerophosphocholine [extracellular] → 2-Linoleoylglycerophosphocholine [cytosol]. Transport of 2-Linoleoylglycerophosphocholine, Vescicular, no gene assigned. PMID 10856719. Closed in the default model.
- ATP [cytosol] + H2O [cytosol] + 2-Oleoylglycerophosphocholine [cytosol] → ADP [cytosol] + H+ [cytosol] + Pi [cytosol] + 2-Oleoylglycerophosphocholine [extracellular]. Transport of 2-Oleoylglycerophosphocholine (EC 3.6.3.44, 3.6.3.1), encoded by ABCB4 or ATP8B1 or ATP8B2 or ABCA1 or ATP10A. PMID 9070263, 11355874, 25947375. Closed in the default model.
- 2-Oleoylglycerophosphocholine [extracellular] → 2-Oleoylglycerophosphocholine [cytosol]. Transport of 2-Oleoylglycerophosphocholine, Vescicular, no gene assigned. PMID 10856719. Closed in the default model.
- ATP [cytosol] + H2O [cytosol] + 2-Stearoylglycerophosphocholine [cytosol] → ADP [cytosol] + H+ [cytosol] + Pi [cytosol] + 2-Stearoylglycerophosphocholine [extracellular]. Transport of 2-Stearoylglycerophosphocholine (EC 3.6.3.44, 3.6.3.1), encoded by ABCB4 or ATP8B1 or ATP8B2 or ABCA1 or ATP10A. PMID 9070263, 11355874, 25947375. Closed in the default model.
- 2-Stearoylglycerophosphocholine [extracellular] → 2-Stearoylglycerophosphocholine [cytosol]. Transport of 2-Stearoylglycerophosphocholine, Vescicular, no gene assigned. PMID 10856719. Closed in the default model.
- ATP [cytosol] + H2O [cytosol] + 1-Arachidonoyl-Glycero-3-Phosphocholine [cytosol] → ADP [cytosol] + H+ [cytosol] + Pi [cytosol] + 1-Arachidonoyl-Glycero-3-Phosphocholine [extracellular]. Transport of 1-Arachidonoyl-Glycero-3-Phosphocholine (EC 3.6.3.44, 3.6.3.1), encoded by ABCB4 or ATP8B1 or ATP8B2 or ABCA1 or ATP10A. PMID 9070263, 11355874, 25947375. Closed in the default model.
- 1-Arachidonoyl-Glycero-3-Phosphocholine [extracellular] → 1-Arachidonoyl-Glycero-3-Phosphocholine [cytosol]. Transport of 1-Arachidonoyl-Glycero-3-Phosphocholine, Vescicular, no gene assigned. PMID 10856719. Closed in the default model.
- ATP [cytosol] + H2O [cytosol] + 1-Docosahexaenoylglycerophosphocholine [cytosol] → ADP [cytosol] + H+ [cytosol] + Pi [cytosol] + 1-Docosahexaenoylglycerophosphocholine [extracellular]. Transport of 1-Docosahexaenoylglycerophosphocholine (EC 3.6.3.44, 3.6.3.1), encoded by ABCB4 or ATP8B1 or ATP8B2 or ABCA1 or ATP10A. PMID 9070263, 11355874, 25947375. Closed in the default model.
- 1-Docosahexaenoylglycerophosphocholine [extracellular] → 1-Docosahexaenoylglycerophosphocholine [cytosol]. Transport of 1-Docosahexaenoylglycerophosphocholine, Vescicular, no gene assigned. PMID 10856719. Closed in the default model.
- ATP [cytosol] + H2O [cytosol] + 1-Eicosadienoylglycerophosphocholine (Delta 11,14) [cytosol] → ADP [cytosol] + H+ [cytosol] + Pi [cytosol] + 1-Eicosadienoylglycerophosphocholine (Delta 11,14) [extracellular]. Transport of 1-Eicosadienoylglycerophosphocholine (Delta 11, 14) (EC 3.6.3.44, 3.6.3.1), encoded by ABCB4 or ATP8B1 or ATP8B2 or ABCA1 or ATP10A. PMID 9070263, 11355874, 25947375. Closed in the default model.
- 1-Eicosadienoylglycerophosphocholine (Delta 11,14) [extracellular] → 1-Eicosadienoylglycerophosphocholine (Delta 11,14) [cytosol]. Transport of 1-Eicosadienoylglycerophosphocholine (Delta 11, 14), Vescicular, no gene assigned. PMID 10856719. Closed in the default model.
- ATP [cytosol] + H2O [cytosol] + 1-Eicosatrienoylglycerophosphocholine (Delta 11, 14, 17) [cytosol] → ADP [cytosol] + H+ [cytosol] + Pi [cytosol] + 1-Eicosatrienoylglycerophosphocholine (Delta 11, 14, 17) [extracellular]. Transport of 1-Eicosatrienoylglycerophosphocholine (Delta 11, 14, 17) (EC 3.6.3.44, 3.6.3.1), encoded by ABCB4 or ATP8B1 or ATP8B2 or ABCA1 or ATP10A. PMID 9070263, 11355874, 25947375. Closed in the default model.
- 1-Eicosatrienoylglycerophosphocholine (Delta 11, 14, 17) [extracellular] → 1-Eicosatrienoylglycerophosphocholine (Delta 11, 14, 17) [cytosol]. Transport of 1-Eicosatrienoylglycerophosphocholine (Delta 11, 14, 17), Vescicular, no gene assigned. PMID 10856719. Closed in the default model.
- ATP [cytosol] + H2O [cytosol] + 1-Heptadecanoylglycerophosphocholine [cytosol] → ADP [cytosol] + H+ [cytosol] + Pi [cytosol] + 1-Heptadecanoylglycerophosphocholine [extracellular]. Transport of 1-Heptadecanoylglycerophosphocholine (EC 3.6.3.44, 3.6.3.1), encoded by ABCB4 or ATP8B1 or ATP8B2 or ABCA1 or ATP10A. PMID 9070263, 11355874, 25947375. Closed in the default model.
- 1-Heptadecanoylglycerophosphocholine [extracellular] → 1-Heptadecanoylglycerophosphocholine [cytosol]. Transport of 1-Heptadecanoylglycerophosphocholine, Vescicular, no gene assigned. PMID 10856719. Closed in the default model.
- ATP [cytosol] + H2O [cytosol] + 1-Linoleoylglycerophosphocholine (Delta 9,12) [cytosol] → ADP [cytosol] + H+ [cytosol] + Pi [cytosol] + 1-Linoleoylglycerophosphocholine (Delta 9,12) [extracellular]. Transport of 1-Linoleoylglycerophosphocholine (Delta 9, 12) (EC 3.6.3.44, 3.6.3.1), encoded by ABCB4 or ATP8B1 or ATP8B2 or ABCA1 or ATP10A. PMID 9070263, 11355874, 25947375. Closed in the default model.
- 1-Linoleoylglycerophosphocholine (Delta 9,12) [extracellular] → 1-Linoleoylglycerophosphocholine (Delta 9,12) [cytosol]. Transport of 1-Linoleoylglycerophosphocholine (Delta 9, 12), Vescicular (EC 3.6.3.44, 3.6.3.1), no gene assigned. PMID 10856719. Closed in the default model.
- ATP [cytosol] + H2O [cytosol] + 1-Myristoylglycerophosphocholine [cytosol] → ADP [cytosol] + H+ [cytosol] + Pi [cytosol] + 1-Myristoylglycerophosphocholine [extracellular]. Transport of 1-Myristoylglycerophosphocholine (EC 3.6.3.44, 3.6.3.1), encoded by ABCB4 or ATP8B1 or ATP8B2 or ABCA1 or ATP10A. PMID 9070263, 11355874, 25947375. Closed in the default model.
- 1-Myristoylglycerophosphocholine [extracellular] → 1-Myristoylglycerophosphocholine [cytosol]. Transport of 1-Myristoylglycerophosphocholine, Vescicular, no gene assigned. PMID 10856719. Closed in the default model.
- ATP [cytosol] + H2O [cytosol] + 1-Pentadecanoylglycerophosphocholine, Sn1-Lpc (15:0) [cytosol] → ADP [cytosol] + H+ [cytosol] + Pi [cytosol] + 1-Pentadecanoylglycerophosphocholine, Sn1-Lpc (15:0) [extracellular]. Transport of 1-Pentadecanoylglycerophosphocholine, Sn1-Lpc (15:0) (EC 3.6.3.44, 3.6.3.1), encoded by ABCB4 or ATP8B1 or ATP8B2 or ABCA1 or ATP10A. PMID 9070263, 11355874, 25947375. Closed in the default model.
- 1-Pentadecanoylglycerophosphocholine, Sn1-Lpc (15:0) [extracellular] → 1-Pentadecanoylglycerophosphocholine, Sn1-Lpc (15:0) [cytosol]. Transport of 1-Pentadecanoylglycerophosphocholine, Sn1-Lpc (15:0), Vescicular, no gene assigned. PMID 10856719. Closed in the default model.
- ATP [cytosol] + H2O [cytosol] + 1-Octadeca-Trienoylglycerophosphocholine, Sn1-Lpc (18:3, Delta 9, 12, 15) [cytosol] → ADP [cytosol] + H+ [cytosol] + Pi [cytosol] + 1-Octadeca-Trienoylglycerophosphocholine, Sn1-Lpc (18:3, Delta 9, 12, 15) [extracellular]. Transport of 1-Octadeca-Trienoylglycerophosphocholine, Sn1-Lpc (18:3, Delta 9, 12, 15) (EC 3.6.3.44, 3.6.3.1), encoded by ABCB4 or ATP8B1 or ATP8B2 or ABCA1 or ATP10A. PMID 9070263, 11355874, 25947375. Closed in the default model.
- 1-Octadeca-Trienoylglycerophosphocholine, Sn1-Lpc (18:3, Delta 9, 12, 15) [extracellular] → 1-Octadeca-Trienoylglycerophosphocholine, Sn1-Lpc (18:3, Delta 9, 12, 15) [cytosol]. Transport of 1-Octadeca-Trienoylglycerophosphocholine, Sn1-Lpc (18:3, Delta 9, 12, 15), Vescicular, no gene assigned. PMID 10856719. Closed in the default model.
- ATP [cytosol] + H2O [cytosol] + 1-Octadeca-Trienoylglycerophosphocholine, Sn1-Lpc (18:3, Delta 6, 9, 12) [cytosol] → ADP [cytosol] + H+ [cytosol] + Pi [cytosol] + 1-Octadeca-Trienoylglycerophosphocholine, Sn1-Lpc (18:3, Delta 6, 9, 12) [extracellular]. Transport of 1-Octadeca-Trienoylglycerophosphocholine, Sn1-Lpc (18:3, Delta 6, 9, 12) (EC 3.6.3.44, 3.6.3.1), encoded by ABCB4 or ATP8B1 or ATP8B2 or ABCA1 or ATP10A. PMID 9070263, 11355874, 25947375. Closed in the default model.
- 1-Octadeca-Trienoylglycerophosphocholine, Sn1-Lpc (18:3, Delta 6, 9, 12) [extracellular] → 1-Octadeca-Trienoylglycerophosphocholine, Sn1-Lpc (18:3, Delta 6, 9, 12) [cytosol]. Transport of 1-Octadeca-Trienoylglycerophosphocholine, Sn1-Lpc (18:3, Delta 6, 9, 12), Vescicular, no gene assigned. PMID 10856719. Closed in the default model.
- ATP [cytosol] + H2O [cytosol] + 1-Nonadecanoylglycerophosphocholine, Sn1-Lpc (19:0) [cytosol] → ADP [cytosol] + H+ [cytosol] + Pi [cytosol] + 1-Nonadecanoylglycerophosphocholine, Sn1-Lpc (19:0) [extracellular]. Transport of 1-NoNADecanoylglycerophosphocholine, Sn1-Lpc (19:0) (EC 3.6.3.44, 3.6.3.1), encoded by ABCB4 or ATP8B1 or ATP8B2 or ABCA1 or ATP10A. PMID 9070263, 11355874, 25947375. Closed in the default model.
- 1-Nonadecanoylglycerophosphocholine, Sn1-Lpc (19:0) [extracellular] → 1-Nonadecanoylglycerophosphocholine, Sn1-Lpc (19:0) [cytosol]. Transport of 1-NoNADecanoylglycerophosphocholine, Sn1-Lpc (19:0), Vescicular (EC 3.6.3.44, 3.6.3.1), no gene assigned. PMID 10856719. Closed in the default model.
- ATP [cytosol] + H2O [cytosol] + 1-Eicosenoylglycerophosphocholine (Delta 11) ,Sn1-Lpc (20:1) [cytosol] → ADP [cytosol] + H+ [cytosol] + Pi [cytosol] + 1-Eicosenoylglycerophosphocholine (Delta 11) ,Sn1-Lpc (20:1) [extracellular]. Transport of 1-Eicosenoylglycerophosphocholine (Delta 11) , Sn1-Lpc (20:1) (EC 3.6.3.44, 3.6.3.1), encoded by ABCB4 or ATP8B1 or ATP8B2 or ABCA1 or ATP10A. PMID 9070263, 11355874, 25947375. Closed in the default model.
- 1-Eicosenoylglycerophosphocholine (Delta 11) ,Sn1-Lpc (20:1) [extracellular] → 1-Eicosenoylglycerophosphocholine (Delta 11) ,Sn1-Lpc (20:1) [cytosol]. Transport of 1-Eicosenoylglycerophosphocholine (Delta 11) , Sn1-Lpc (20:1), Vescicular (EC 3.6.3.44, 3.6.3.1), no gene assigned. PMID 10856719. Closed in the default model.
- ATP [cytosol] + H2O [cytosol] + 1-Dihomo-Linolenoylglycerophosphocholine (20:3, Delta 8, 11, 14), Lysopc A C20:3 [cytosol] → ADP [cytosol] + H+ [cytosol] + Pi [cytosol] + 1-Dihomo-Linolenoylglycerophosphocholine (20:3, Delta 8, 11, 14), Lysopc A C20:3 [extracellular]. Transport of 1-Dihomo-Linolenoylglycerophosphocholine (20:3, Delta 8, 11, 14), Lysopc A C20:3 (EC 3.6.3.44, 3.6.3.1), encoded by ABCB4 or ATP8B1 or ATP8B2 or ABCA1 or ATP10A. PMID 9070263, 11355874, 25947375. Closed in the default model.
- 1-Dihomo-Linolenoylglycerophosphocholine (20:3, Delta 8, 11, 14), Lysopc A C20:3 [extracellular] → 1-Dihomo-Linolenoylglycerophosphocholine (20:3, Delta 8, 11, 14), Lysopc A C20:3 [cytosol]. Transport of 1-Dihomo-Linolenoylglycerophosphocholine (20:3, Delta 8, 11, 14), Lysopc A C20:3, Vescicular (EC 3.6.3.44, 3.6.3.1), no gene assigned. PMID 10856719. Closed in the default model.
- ATP [cytosol] + H2O [cytosol] + 1-Eicosatetraenoylglycerophosphocholine (Delta 8, 11, 14, 17), Sn1-Lpc (20:4) [cytosol] → ADP [cytosol] + H+ [cytosol] + Pi [cytosol] + 1-Eicosatetraenoylglycerophosphocholine (Delta 8, 11, 14, 17), Sn1-Lpc (20:4) [extracellular]. Transport of 1-Eicosatetraenoylglycerophosphocholine (Delta 8, 11, 14, 17), Sn1-Lpc (20:4) (EC 3.6.3.44, 3.6.3.1), encoded by ABCB4 or ATP8B1 or ATP8B2 or ABCA1 or ATP10A. PMID 9070263, 11355874, 25947375. Closed in the default model.
- 1-Eicosatetraenoylglycerophosphocholine (Delta 8, 11, 14, 17), Sn1-Lpc (20:4) [extracellular] → 1-Eicosatetraenoylglycerophosphocholine (Delta 8, 11, 14, 17), Sn1-Lpc (20:4) [cytosol]. Transport of 1-Eicosatetraenoylglycerophosphocholine (Delta 8, 11, 14, 17), Sn1-Lpc (20:4), Vescicular (EC 3.6.3.44, 3.6.3.1), no gene assigned. PMID 10856719. Closed in the default model.
- ATP [cytosol] + H2O [cytosol] + 1-Eicosapentenoylglycerophosphocholine (Delta 5, 8, 11, 14, 17), Sn1-Lpc (20:5) [cytosol] → ADP [cytosol] + H+ [cytosol] + Pi [cytosol] + 1-Eicosapentenoylglycerophosphocholine (Delta 5, 8, 11, 14, 17), Sn1-Lpc (20:5) [extracellular]. Transport of 1-Eicosapentenoylglycerophosphocholine (Delta 5, 8, 11, 14, 17), Sn1-Lpc (20:5) (EC 3.6.3.44, 3.6.3.1), encoded by ABCB4 or ATP8B1 or ATP8B2 or ABCA1 or ATP10A. PMID 9070263, 11355874, 25947375. Closed in the default model.
- 1-Eicosapentenoylglycerophosphocholine (Delta 5, 8, 11, 14, 17), Sn1-Lpc (20:5) [extracellular] → 1-Eicosapentenoylglycerophosphocholine (Delta 5, 8, 11, 14, 17), Sn1-Lpc (20:5) [cytosol]. Transport of 1-Eicosapentenoylglycerophosphocholine (Delta 5, 8, 11, 14, 17), Sn1-Lpc (20:5), Vescicular (EC 3.6.3.44, 3.6.3.1), no gene assigned. PMID 10856719. Closed in the default model.
- ATP [cytosol] + H2O [cytosol] + 1-Docosatetraenoylglycerophosphocholine (Delta 7, 10, 13, 16), Sn1-Lpc (22:4) [cytosol] → ADP [cytosol] + H+ [cytosol] + Pi [cytosol] + 1-Docosatetraenoylglycerophosphocholine (Delta 7, 10, 13, 16), Sn1-Lpc (22:4) [extracellular]. Transport of 1-Docosatetraenoylglycerophosphocholine (Delta 7, 10, 13, 16), Sn1-Lpc (22:4) (EC 3.6.3.44, 3.6.3.1), encoded by ABCB4 or ATP8B1 or ATP8B2 or ABCA1 or ATP10A. PMID 9070263, 11355874, 25947375. Closed in the default model.
- 1-Docosatetraenoylglycerophosphocholine (Delta 7, 10, 13, 16), Sn1-Lpc (22:4) [extracellular] → 1-Docosatetraenoylglycerophosphocholine (Delta 7, 10, 13, 16), Sn1-Lpc (22:4) [cytosol]. Transport of 1-Docosatetraenoylglycerophosphocholine (Delta 7, 10, 13, 16), Sn1-Lpc (22:4), Vescicular (EC 3.6.3.44, 3.6.3.1), no gene assigned. PMID 10856719. Closed in the default model.
- ATP [cytosol] + H2O [cytosol] + 1-Docosapentenoylglycerophosphocholine (Delta 7, 10, 13, 16, 19), Sn1-Lpc (22:5)-W3 [cytosol] → ADP [cytosol] + H+ [cytosol] + Pi [cytosol] + 1-Docosapentenoylglycerophosphocholine (Delta 7, 10, 13, 16, 19), Sn1-Lpc (22:5)-W3 [extracellular]. Transport of 1-Docosapentenoylglycerophosphocholine (Delta 7, 10, 13, 16, 19), Sn1-Lpc (22:5)-W3 (EC 3.6.3.44, 3.6.3.1), encoded by ABCB4 or ATP8B1 or ATP8B2 or ABCA1 or ATP10A. PMID 9070263, 11355874, 25947375. Closed in the default model.
- 1-Docosapentenoylglycerophosphocholine (Delta 7, 10, 13, 16, 19), Sn1-Lpc (22:5)-W3 [extracellular] → 1-Docosapentenoylglycerophosphocholine (Delta 7, 10, 13, 16, 19), Sn1-Lpc (22:5)-W3 [cytosol]. Transport of 1-Docosapentenoylglycerophosphocholine (Delta 7, 10, 13, 16, 19), Sn1-Lpc (22:5)-W3, Vescicular (EC 3.6.3.44, 3.6.3.1), no gene assigned. PMID 10856719. Closed in the default model.
- ATP [cytosol] + H2O [cytosol] + 1-Docosapentenoylglycerophosphocholine (Delta 4, 7, 10, 13, 16), Sn1-Lpc (22:5)-W6 [cytosol] → ADP [cytosol] + H+ [cytosol] + Pi [cytosol] + 1-Docosapentenoylglycerophosphocholine (Delta 4, 7, 10, 13, 16), Sn1-Lpc (22:5)-W6 [extracellular]. Transport of 1-Docosapentenoylglycerophosphocholine (Delta 4, 7, 10, 13, 16), Sn1-Lpc (22:5)-W6 (EC 3.6.3.44, 3.6.3.1), encoded by ABCB4 or ATP8B1 or ATP8B2 or ABCA1 or ATP10A. PMID 9070263, 11355874, 25947375. Closed in the default model.
- 1-Docosapentenoylglycerophosphocholine (Delta 4, 7, 10, 13, 16), Sn1-Lpc (22:5)-W6 [extracellular] → 1-Docosapentenoylglycerophosphocholine (Delta 4, 7, 10, 13, 16), Sn1-Lpc (22:5)-W6 [cytosol]. Transport of 1-Docosapentenoylglycerophosphocholine (Delta 4, 7, 10, 13, 16), Sn1-Lpc (22:5)-W6, Vescicular (EC 3.6.3.44, 3.6.3.1), no gene assigned. PMID 10856719. Closed in the default model.
- ATP [cytosol] + H2O [cytosol] + 1-Lignocericylglycerophosphocholine (24:0), Lysopc A C24 [cytosol] → ADP [cytosol] + H+ [cytosol] + Pi [cytosol] + 1-Lignocericylglycerophosphocholine (24:0), Lysopc A C24 [extracellular]. Transport of 1-Lignocericylglycerophosphocholine (24:0), Lysopc A C24 (EC 3.6.3.44, 3.6.3.1), encoded by ABCB4 or ATP8B1 or ATP8B2 or ABCA1 or ATP10A. PMID 9070263, 11355874, 25947375. Closed in the default model.
- 1-Lignocericylglycerophosphocholine (24:0), Lysopc A C24 [extracellular] → 1-Lignocericylglycerophosphocholine (24:0), Lysopc A C24 [cytosol]. Transport of 1-Lignocericylglycerophosphocholine (24:0), Lysopc A C24, Vescicular (EC 3.6.3.44, 3.6.3.1), no gene assigned. PMID 10856719. Closed in the default model.
- ATP [cytosol] + H2O [cytosol] + 1-Oleoylglycerophosphocholine (Delta 9) [cytosol] → ADP [cytosol] + H+ [cytosol] + Pi [cytosol] + 1-Oleoylglycerophosphocholine (Delta 9) [extracellular]. Transport of 1-Oleoylglycerophosphocholine (Delta 9) (EC 3.6.3.44, 3.6.3.1), encoded by ABCB4 or ATP8B1 or ATP8B2 or ABCA1 or ATP10A. PMID 9070263, 11355874, 25947375. Closed in the default model.
- 1-Oleoylglycerophosphocholine (Delta 9) [extracellular] → 1-Oleoylglycerophosphocholine (Delta 9) [cytosol]. Transport of 1-Oleoylglycerophosphocholine (Delta 9), Vescicular (EC 3.6.3.44, 3.6.3.1), no gene assigned. PMID 10856719. Closed in the default model.
- ATP [cytosol] + H2O [cytosol] + 1-Palmitoleoylglycerophosphocholine (Delta 9) [cytosol] → ADP [cytosol] + H+ [cytosol] + Pi [cytosol] + 1-Palmitoleoylglycerophosphocholine (Delta 9) [extracellular]. Transport of 1-Palmitoleoylglycerophosphocholine (Delta 9) (EC 3.6.3.44, 3.6.3.1), encoded by ABCB4 or ATP8B1 or ATP8B2 or ABCA1 or ATP10A. PMID 9070263, 11355874, 25947375. Closed in the default model.
- 1-Palmitoleoylglycerophosphocholine (Delta 9) [extracellular] → 1-Palmitoleoylglycerophosphocholine (Delta 9) [cytosol]. Transport of 1-Palmitoleoylglycerophosphocholine (Delta 9), Vescicular (EC 3.6.3.44, 3.6.3.1), no gene assigned. PMID 10856719. Closed in the default model.
- ATP [cytosol] + H2O [cytosol] + 1-Stearoylglycerophosphocholine [cytosol] → ADP [cytosol] + H+ [cytosol] + Pi [cytosol] + 1-Stearoylglycerophosphocholine [extracellular]. Transport of 1-Stearoylglycerophosphocholine (EC 3.6.3.44, 3.6.3.1), encoded by ABCB4 or ATP8B1 or ATP8B2 or ABCA1 or ATP10A. PMID 9070263, 11355874, 25947375. Closed in the default model.
- 1-Stearoylglycerophosphocholine [extracellular] → 1-Stearoylglycerophosphocholine [cytosol]. Transport of 1-Stearoylglycerophosphocholine, Vescicular (EC 3.6.3.44, 3.6.3.1), no gene assigned. PMID 10856719. Closed in the default model.
- ATP [cytosol] + H2O [cytosol] + 1-Didecanoylglycerophosphoethanolamine (C12:0 Pe) [cytosol] → ADP [cytosol] + H+ [cytosol] + Pi [cytosol] + 1-Didecanoylglycerophosphoethanolamine (C12:0 Pe) [extracellular]. Transport of 1-Didecanoylglycerophosphoethanolamine (C12:0 Pe) (EC 3.6.3.1), encoded by ATP11A or ATP11C. PMID 25947375. Closed in the default model.
- 1-Didecanoylglycerophosphoethanolamine (C12:0 Pe) [extracellular] → 1-Didecanoylglycerophosphoethanolamine (C12:0 Pe) [cytosol]. Transport of 1-Didecanoylglycerophosphoethanolamine (C12:0 Pe), Vescicular (EC 3.6.3.44, 3.6.3.1), no gene assigned. PMID 10856719. Closed in the default model.
- ATP [cytosol] + H2O [cytosol] + 1-Tridecanoylglycerophosphoethanolamine (C13:0 Pe) [cytosol] → ADP [cytosol] + H+ [cytosol] + Pi [cytosol] + 1-Tridecanoylglycerophosphoethanolamine (C13:0 Pe) [extracellular]. Transport of 1-Tridecanoylglycerophosphoethanolamine (C13:0 Pe) (EC 3.6.3.1), encoded by ATP11A or ATP11C. PMID 25947375. Closed in the default model.
- 1-Tridecanoylglycerophosphoethanolamine (C13:0 Pe) [extracellular] → 1-Tridecanoylglycerophosphoethanolamine (C13:0 Pe) [cytosol]. Transport of 1-Tridecanoylglycerophosphoethanolamine (C13:0 Pe), Vescicular (EC 3.6.3.44, 3.6.3.1), no gene assigned. PMID 10856719. Closed in the default model.
- ATP [cytosol] + H2O [cytosol] + 1-Myristoylglycerophosphoethanolamine (C14:0 Pe) [cytosol] → ADP [cytosol] + H+ [cytosol] + Pi [cytosol] + 1-Myristoylglycerophosphoethanolamine (C14:0 Pe) [extracellular]. Transport of 1-Myristoylglycerophosphoethanolamine (C14:0 Pe) (EC 3.6.3.1), encoded by ATP11A or ATP11C. PMID 25947375. Closed in the default model.
- 1-Myristoylglycerophosphoethanolamine (C14:0 Pe) [extracellular] → 1-Myristoylglycerophosphoethanolamine (C14:0 Pe) [cytosol]. Transport of 1-Myristoylglycerophosphoethanolamine (C14:0 Pe), Vescicular (EC 3.6.3.44, 3.6.3.1), no gene assigned. PMID 10856719. Closed in the default model.
- ATP [cytosol] + H2O [cytosol] + 1-Pentadecanoylglycerophosphoethanolamine (C15:0 Pe) [cytosol] → ADP [cytosol] + H+ [cytosol] + Pi [cytosol] + 1-Pentadecanoylglycerophosphoethanolamine (C15:0 Pe) [extracellular]. Transport of 1-Pentadecanoylglycerophosphoethanolamine (C15:0 Pe) (EC 3.6.3.1), encoded by ATP11A or ATP11C. PMID 25947375. Closed in the default model.
- 1-Pentadecanoylglycerophosphoethanolamine (C15:0 Pe) [extracellular] → 1-Pentadecanoylglycerophosphoethanolamine (C15:0 Pe) [cytosol]. Transport of 1-Pentadecanoylglycerophosphoethanolamine (C15:0 Pe), Vescicular (EC 3.6.3.44, 3.6.3.1), no gene assigned. PMID 10856719. Closed in the default model.
- ATP [cytosol] + H2O [cytosol] + 1-Hexadecenoylglycerophosphoethanolamine (C16:1 Pe, Delta 9) [cytosol] → ADP [cytosol] + H+ [cytosol] + Pi [cytosol] + 1-Hexadecenoylglycerophosphoethanolamine (C16:1 Pe, Delta 9) [extracellular]. Transport of 1-Hexadecenoylglycerophosphoethanolamine (C16:1 Pe, Delta 9) (EC 3.6.3.1), encoded by ATP11A or ATP11C. PMID 25947375. Closed in the default model.
- 1-Hexadecenoylglycerophosphoethanolamine (C16:1 Pe, Delta 9) [extracellular] → 1-Hexadecenoylglycerophosphoethanolamine (C16:1 Pe, Delta 9) [cytosol]. Transport of 1-Hexadecenoylglycerophosphoethanolamine (C16:1 Pe, Delta 9), Vescicular (EC 3.6.3.44, 3.6.3.1), no gene assigned. PMID 10856719. Closed in the default model.
- ATP [cytosol] + H2O [cytosol] + 1-Heptadecanoylglycerophosphoethanolamine (C17:0 Pe) [cytosol] → ADP [cytosol] + H+ [cytosol] + Pi [cytosol] + 1-Heptadecanoylglycerophosphoethanolamine (C17:0 Pe) [extracellular]. Transport of 1-Heptadecanoylglycerophosphoethanolamine (C17:0 Pe) (EC 3.6.3.1), encoded by ATP11A or ATP11C. PMID 25947375. Closed in the default model.
- 1-Heptadecanoylglycerophosphoethanolamine (C17:0 Pe) [extracellular] → 1-Heptadecanoylglycerophosphoethanolamine (C17:0 Pe) [cytosol]. Transport of 1-Heptadecanoylglycerophosphoethanolamine (C17:0 Pe), Vescicular (EC 3.6.3.44, 3.6.3.1), no gene assigned. PMID 10856719. Closed in the default model.
- ATP [cytosol] + H2O [cytosol] + 1-Eicosatrienoylglycerophosphoethanolamine (Delta 11, 14, 17), Lpe (20:3) [cytosol] → ADP [cytosol] + H+ [cytosol] + Pi [cytosol] + 1-Eicosatrienoylglycerophosphoethanolamine (Delta 11, 14, 17), Lpe (20:3) [extracellular]. 1-Eicosatrienoylglycerophosphoethanolamine (Delta 11, 14, 17), Lpe (20:3) (EC 3.6.3.1), encoded by ATP11A or ATP11C. PMID 25947375. Closed in the default model.
- 1-Eicosatrienoylglycerophosphoethanolamine (Delta 11, 14, 17), Lpe (20:3) [extracellular] → 1-Eicosatrienoylglycerophosphoethanolamine (Delta 11, 14, 17), Lpe (20:3) [cytosol]. 1-Eicosatrienoylglycerophosphoethanolamine (Delta 11, 14, 17), Lpe (20:3), Vescicular (EC 3.6.3.44, 3.6.3.1), no gene assigned. PMID 10856719. Closed in the default model.
- ATP [cytosol] + H2O [cytosol] + 1-Docosahexenoylglyceroethanolamine (Delta 4, 7, 10, 13, 16, 19), Lpe (22:6) [cytosol] → ADP [cytosol] + H+ [cytosol] + Pi [cytosol] + 1-Docosahexenoylglyceroethanolamine (Delta 4, 7, 10, 13, 16, 19), Lpe (22:6) [extracellular]. Transport of 1-Docosahexenoylglyceroethanolamine (Delta 4, 7, 10, 13, 16, 19), Lpe (22:6) (EC 3.6.3.1), encoded by ATP11A or ATP11C. PMID 25947375. Closed in the default model.
- 1-Docosahexenoylglyceroethanolamine (Delta 4, 7, 10, 13, 16, 19), Lpe (22:6) [extracellular] → 1-Docosahexenoylglyceroethanolamine (Delta 4, 7, 10, 13, 16, 19), Lpe (22:6) [cytosol]. Transport of 1-Docosahexenoylglyceroethanolamine (Delta 4, 7, 10, 13, 16, 19), Lpe (22:6), Vescicular (EC 3.6.3.44, 3.6.3.1), no gene assigned. PMID 10856719. Closed in the default model.
- ATP [cytosol] + H2O [cytosol] + 2-Linoleoylglycerophosphoethanolamine [cytosol] → ADP [cytosol] + H+ [cytosol] + Pi [cytosol] + 2-Linoleoylglycerophosphoethanolamine [extracellular]. Transport of 2-Linoleoylglycerophosphoethanolamine (EC 3.6.3.1), encoded by ATP11A or ATP11C. PMID 25947375. Closed in the default model.
- 2-Linoleoylglycerophosphoethanolamine [extracellular] → 2-Linoleoylglycerophosphoethanolamine [cytosol]. Transport of 2-Linoleoylglycerophosphoethanolamine, Vescicular (EC 3.6.3.44, 3.6.3.1), no gene assigned. PMID 10856719. Closed in the default model.
- ATP [cytosol] + H2O [cytosol] + 1-Arachidonoyl-Sn-Glycero-3-Phosphoethanolamine [cytosol] → ADP [cytosol] + H+ [cytosol] + Pi [cytosol] + 1-Arachidonoyl-Sn-Glycero-3-Phosphoethanolamine [extracellular]. Transport of 1-Arachidonoyl-Sn-Glycero-3-Phosphoethanolamine (EC 3.6.3.1), encoded by ATP11A or ATP11C. PMID 25947375. Closed in the default model.
- 1-Arachidonoyl-Sn-Glycero-3-Phosphoethanolamine [extracellular] → 1-Arachidonoyl-Sn-Glycero-3-Phosphoethanolamine [cytosol]. Transport of 1-Arachidonoyl-Sn-Glycero-3-Phosphoethanolamine, Vescicular (EC 3.6.3.44, 3.6.3.1), no gene assigned. PMID 10856719. Closed in the default model.
- ATP [cytosol] + H2O [cytosol] + 1-Dihomo-Linolenoylglycerophosphoethanolamine (20:3, Delta 8, 11, 14) [cytosol] → ADP [cytosol] + H+ [cytosol] + Pi [cytosol] + 1-Dihomo-Linolenoylglycerophosphoethanolamine (20:3, Delta 8, 11, 14) [extracellular]. Transport of 1-Dihomo-Linolenoylglycerophosphoethanolamine (20:3, Delta 8, 11, 14) (EC 3.6.3.1), encoded by ATP11A or ATP11C. PMID 25947375. Closed in the default model.
- 1-Dihomo-Linolenoylglycerophosphoethanolamine (20:3, Delta 8, 11, 14) [extracellular] → 1-Dihomo-Linolenoylglycerophosphoethanolamine (20:3, Delta 8, 11, 14) [cytosol]. Transport of 1-Dihomo-Linolenoylglycerophosphoethanolamine (20:3, Delta 8, 11, 14), Vescicular (EC 3.6.3.44, 3.6.3.1), no gene assigned. PMID 10856719. Closed in the default model.
- ATP [cytosol] + H2O [cytosol] + 1-Linoleoylglycerophosphoethanolamine (Delta 9,12) [cytosol] → ADP [cytosol] + H+ [cytosol] + Pi [cytosol] + 1-Linoleoylglycerophosphoethanolamine (Delta 9,12) [extracellular]. Transport of 1-Linoleoylglycerophosphoethanolamine (Delta 9, 12) (EC 3.6.3.1), encoded by ATP11A or ATP11C. PMID 25947375. Closed in the default model.
- 1-Linoleoylglycerophosphoethanolamine (Delta 9,12) [extracellular] → 1-Linoleoylglycerophosphoethanolamine (Delta 9,12) [cytosol]. Transport of 1-Linoleoylglycerophosphoethanolamine (Delta 9, 12), Vescicular (EC 3.6.3.44, 3.6.3.1), no gene assigned. PMID 10856719. Closed in the default model.
- ATP [cytosol] + H2O [cytosol] + 1-Palmitoylglycerophosphoethanolamine [cytosol] → ADP [cytosol] + H+ [cytosol] + Pi [cytosol] + 1-Palmitoylglycerophosphoethanolamine [extracellular]. Transport of 1-Palmitoylglycerophosphoethanolamine (EC 3.6.3.1), encoded by ATP11A or ATP11C. PMID 25947375. Closed in the default model.
- 1-Palmitoylglycerophosphoethanolamine [extracellular] → 1-Palmitoylglycerophosphoethanolamine [cytosol]. Transport of 1-Palmitoylglycerophosphoethanolamine, Vescicular (EC 3.6.3.1), no gene assigned. PMID 10856719. Closed in the default model.
- ATP [cytosol] + H2O [cytosol] + 1-Oleoylglycerophosphoethanolamine (Delta 9) [cytosol] → ADP [cytosol] + H+ [cytosol] + Pi [cytosol] + 1-Oleoylglycerophosphoethanolamine (Delta 9) [extracellular]. Transport of 1-Oleoylglycerophosphoethanolamine (Delta 9) (EC 3.6.3.1), encoded by ATP11A or ATP11C. PMID 25947375. Closed in the default model.
- 1-Oleoylglycerophosphoethanolamine (Delta 9) [extracellular] → 1-Oleoylglycerophosphoethanolamine (Delta 9) [cytosol]. Transport of 1-Oleoylglycerophosphoethanolamine (Delta 9), Vescicular (EC 3.6.3.1), no gene assigned. PMID 10856719. Closed in the default model.
- ATP [cytosol] + H2O [cytosol] + 1-Palmitoylglycerophosphocholine [cytosol] → ADP [cytosol] + H+ [cytosol] + Pi [cytosol] + 1-Palmitoylglycerophosphocholine [extracellular]. Transport of 1-Palmitoylglycerophosphocholine (EC 3.6.3.44, 3.6.3.1), encoded by ABCB4 or ATP8B1 or ATP8B2 or ABCA1 or ATP10A. PMID 9070263, 11355874, 25947375. Closed in the default model.
- 1-Palmitoylglycerophosphocholine [extracellular] → 1-Palmitoylglycerophosphocholine [cytosol]. Transport of 1-Palmitoylglycerophosphocholine, Vescicular (EC 3.6.3.44, 3.6.3.1), no gene assigned. PMID 10856719. Closed in the default model.
- ATP [cytosol] + H2O [cytosol] + 1-Stearoylglycerophosphoethanolamine [cytosol] → ADP [cytosol] + H+ [cytosol] + Pi [cytosol] + 1-Stearoylglycerophosphoethanolamine [extracellular]. Transport of 1-Stearoylglycerophosphoethanolamine (EC 3.6.3.1), encoded by ATP11A or ATP11C. PMID 25947375. Closed in the default model.
- 1-Stearoylglycerophosphoethanolamine [extracellular] → 1-Stearoylglycerophosphoethanolamine [cytosol]. Transport of 1-Stearoylglycerophosphoethanolamine, Vescicular (EC 3.6.3.1), no gene assigned. PMID 10856719. Closed in the default model.
- Sm (D18:0/24:1), Sphingomyelin [cytosol] → Sm (D18:0/24:1), Sphingomyelin [extracellular]. Transport of Sphingomyelin (D18:0/24:1), no gene assigned. Closed in the default model.
- Sm (D18:0/24:1), Sphingomyelin [extracellular] → Sm (D18:0/24:1), Sphingomyelin [cytosol]. Transport of Sphingomyelin (D18:0/24:1) Vescicular Transport (EC 3.6.3.1), no gene assigned. PMID 11581500, 10856719. Closed in the default model.
- ATP [cytosol] + H2O [cytosol] + Sm (D18:0/24:1), Sphingomyelin [cytosol] → ADP [cytosol] + H+ [cytosol] + Pi [cytosol] + Sm (D18:0/24:1), Sphingomyelin [extracellular]. Transport of Sphingomyelin (D18:0/24:1), Active Transport (EC 3.6.3.44), encoded by ABCB1 or ABCC1. Closed in the default model.
- Sm (D18:1/14:0), Sphingomyelin [cytosol] → Sm (D18:1/14:0), Sphingomyelin [extracellular]. Transport of Sphingomyelin (D18:1/14:0), no gene assigned. Closed in the default model.
- Sm (D18:1/14:0), Sphingomyelin [extracellular] → Sm (D18:1/14:0), Sphingomyelin [cytosol]. Transport of Sphingomyelin (D18:1/14:0), Vescicular Transport (EC 3.6.3.1), no gene assigned. PMID 11581500, 10856719. Closed in the default model.
- ATP [cytosol] + H2O [cytosol] + Sm (D18:1/14:0), Sphingomyelin [cytosol] → ADP [cytosol] + H+ [cytosol] + Pi [cytosol] + Sm (D18:1/14:0), Sphingomyelin [extracellular]. Transport of Sphingomyelin (D18:1/14:0), Active Transport (EC 3.6.3.44), encoded by ABCB1 or ABCC1. Closed in the default model.
- Sm (D18:1/15:0), Sphingomyelin [cytosol] → Sm (D18:1/15:0), Sphingomyelin [extracellular]. Transport of Sphingomyelin (D18:1/15:0), no gene assigned. Closed in the default model.
- Sm (D18:1/15:0), Sphingomyelin [extracellular] → Sm (D18:1/15:0), Sphingomyelin [cytosol]. Transport of Sphingomyelin (D18:1/15:0), Vescicular Transport (EC 3.6.3.1), no gene assigned. PMID 11581500, 10856719. Closed in the default model.
- ATP [cytosol] + H2O [cytosol] + Sm (D18:1/15:0), Sphingomyelin [cytosol] → ADP [cytosol] + H+ [cytosol] + Pi [cytosol] + Sm (D18:1/15:0), Sphingomyelin [extracellular]. Transport of Sphingomyelin (D18:1/15:0), Active Transport (EC 3.6.3.44), encoded by ABCB1 or ABCC1. Closed in the default model.
- Sm (D18:1/16:0), Sphingomyelin [cytosol] → Sm (D18:1/16:0), Sphingomyelin [extracellular]. Transport of Sphingomyelin (D18:1/16:0), no gene assigned. Closed in the default model.
- Sm (D18:1/16:0), Sphingomyelin [extracellular] → Sm (D18:1/16:0), Sphingomyelin [cytosol]. Transport of Sphingomyelin (D18:1/16:0), Vescicular Transport (EC 3.6.3.1), no gene assigned. PMID 11581500, 10856719. Closed in the default model.
- ATP [cytosol] + H2O [cytosol] + Sm (D18:1/16:0), Sphingomyelin [cytosol] → ADP [cytosol] + H+ [cytosol] + Pi [cytosol] + Sm (D18:1/16:0), Sphingomyelin [extracellular]. Transport of Sphingomyelin (D18:1/16:0), Active Transport (EC 3.6.3.44), encoded by ABCB1 or ABCC1. Closed in the default model.